Pathway: Nitrogen cycle - Nitratiruptor sp. SB155-2
KEGG pathway nis01310
Organism: Nitratiruptor sp. SB155-2 (Prokaryotes > Bacteria > Campylobacterota > Nitratiruptor)
The steps and any description are KEGG's general ones. This genome's genes are matched to them by orthology.
Class: Pathway map

[Denitrification, nitrate => nitrogen (module M00529, complete in this genome)]
(1) Nitrate => Nitrite. Nitrite + Acceptor + H2O <=> Nitrate + Reduced acceptor (R00798, EC 1.7.99.-). Catalysed by nitrate reductase (cytochrome): napA (NIS_1808); nitrate reductase (cytochrome), electron transfer subunit: NIS_1805.
* Alternative to step 1: Nitrate => Nitrite. 2 Ferrocytochrome + Nitrate <=> 2 Ferricytochrome + Nitrite + H2O (R03071, EC 1.9.6.1). Catalysed by nitrate reductase (cytochrome): napA.
(2) Nitrite => Nitric oxide. Nitric oxide + H2O + Ferricytochrome c <=> Nitrite + Ferrocytochrome c + H+ (R00783, EC 1.7.2.1). Catalysed by nitrite reductase (NO-forming) / hydroxylamine reductase: NIS_1794. Alternatively: Nitric oxide + H2O + Oxidized azurin <=> Nitrite + Reduced azurin + H+ (R00785, EC 1.7.2.1). Catalysed by nitrite reductase (NO-forming) / hydroxylamine reductase: NIS_1794.
(3) Nitric oxide => Nitrous oxide. 2 Nitric oxide + 2 Ferrocytochrome c + 2 H+ <=> Nitrous oxide + 2 Ferricytochrome c + H2O (R00294, EC 1.7.2.5). Catalysed by nitric oxide reductase subunit C: NIS_1796; nitric oxide reductase subunit B: NIS_1795.
(4) Nitrous oxide => Nitrogen. Nitrogen + 2 Ferricytochrome c + H2O <=> Nitrous oxide + 2 Ferrocytochrome c + 2 H+ (R02804, EC 1.7.2.4). Catalysed by nitrous-oxide reductase: NIS_1789.

[Further reactions]
* Nitrite => Ammonia. Ammonia + 2 H2O + 6 Oxidized ferredoxin <=> Nitrite + 6 Reduced ferredoxin + 6 H+ (R00790, EC 1.7.7.1). Catalysed by ferredoxin-nitrite reductase: NIS_0952, NIS_1436.

[Modules complete in this genome]
* Denitrification, nitrate => nitrogen (M00529)
